Gut microbiome atlas model msp_0227: Reactions with no subsystem (part 2 of 3)
Organism: [Eubacterium] sp. 36 13 & CAG:86 & RUG185 (metagenomic species pangenome msp_0227)
487 reactions.

- Glycerol-3-phosphate + Hexadecenoyl-ACP → ACP + 1-hexadec-9-enoyl-sn-glycerol 3-phosphate in the cytosol. glycerol-3-phosphate acyltransferase (C16:1) (EC 2.3.1.15), no gene assigned.
- Hexadecenoyl-ACP + 1-hexadec-9-enoyl-sn-glycerol 3-phosphate → ACP + 1,2-dihexadec-9-enoyl-sn-glycerol 3-phosphate in the cytosol. 1-hexadec-7-enoyl-sn-glycerol 3-phosphate O-acyltransferase (n-C16:1) (EC 2.3.1.51), no gene assigned.
- H2O + 1,2-dihexadec-9-enoyl-sn-glycerol 3-phosphate → Phosphate + H+ + 1,2-Diacyl-sn-glycerol dihexadec-9-enoyl in the cytosol. Phosphatidate phosphatase (n-C16:1) (EC 3.1.3.4), no gene assigned.
- ATP + 1,2-Diacyl-sn-glycerol dihexadec-9-enoyl → ADP + 1,2-dihexadec-9-enoyl-sn-glycerol 3-phosphate in the cytosol. diacylglycerol kinase (n-C16:1) (EC 2.7.1.107), no gene assigned.
- H2O + 1-hexadec-9-enoyl-sn-glycerol 3-phosphate → H+ + Glycerol-3-phosphate + hexadecenoate in the cytosol. Lysophospholipase L1 (2-acylglycerophosphotidate, n-C16:1) (periplasm) (EC 3.1.1.5), no gene assigned.
- Glycerol-3-phosphate + Octadecanoyl-ACP → ACP + 1-octadecanoyl-sn-glycerol 3-phosphate in the cytosol. glycerol-3-phosphate acyltransferase (C18:0) (EC 2.3.1.15), no gene assigned.
- Octadecanoyl-ACP + 1-octadecanoyl-sn-glycerol 3-phosphate → ACP + 1,2-dioctadecanoyl-sn-glycerol 3-phosphate in the cytosol. 1-octadecanoyl-sn-glycerol 3-phosphate O-acyltransferase (n-C18:0) (EC 2.3.1.51), no gene assigned.
- H2O + 1,2-dioctadecanoyl-sn-glycerol 3-phosphate → Phosphate + H+ + 1,2-Diacyl-sn-glycerol dioctadecanoyl in the cytosol. Phosphatidate phosphatase (n-C18:0) (EC 3.1.3.4), no gene assigned.
- ATP + 1,2-Diacyl-sn-glycerol dioctadecanoyl → ADP + 1,2-dioctadecanoyl-sn-glycerol 3-phosphate in the cytosol. diacylglycerol kinase (n-C18:0) (EC 2.7.1.107), no gene assigned.
- H2O + 1-octadecanoyl-sn-glycerol 3-phosphate → H+ + Glycerol-3-phosphate + ocdca in the cytosol. Lysophospholipase L1 (2-acylglycerophosphotidate, n-C18:0) (periplasm) (EC 3.1.1.5), no gene assigned.
- Glycerol-3-phosphate + Palmitoyl-CoA → CoA + 1-hexadecanoyl-sn-glycerol 3-phosphate in the cytosol. palmitoyl-glycerol-3-phosphate O-acyltransferase (EC 2.3.1.15), no gene assigned.
- Palmitoyl-CoA + 1-hexadecanoyl-sn-glycerol 3-phosphate → CoA + 1,2-dihexadecanoyl-sn-glycerol 3-phosphate in the cytosol. palmitoyl-1-acylglycerol-3-phosphate O-acyltransferase (EC 2.3.1.51), no gene assigned.
- Glycerol-3-phosphate + fa11coa → CoA + 1-isoheptadecanoyl-sn-glycerol 3-phosphate in the cytosol. isoheptadecanoyl-glycerol-3-phosphate O-acyltransferase (EC 2.3.1.15), no gene assigned.
- fa11coa + 1-isoheptadecanoyl-sn-glycerol 3-phosphate → CoA + 1,2-diisoheptadecanoyl-sn-glycerol 3-phosphate in the cytosol. isoheptadecanoyl-1-acylglycerol-3-phosphate O-acyltransferase (EC 2.3.1.51), no gene assigned.
- H2O + 1,2-diisoheptadecanoyl-sn-glycerol 3-phosphate → Phosphate + H+ + 1,2-Diisoheptadecanoyl-sn-glycerol in the cytosol. isoheptadecanoyl-phosphatidic acid phosphatase (EC 3.1.3.4), no gene assigned.
- ATP + 1,2-Diisoheptadecanoyl-sn-glycerol → ADP + 1,2-diisoheptadecanoyl-sn-glycerol 3-phosphate in the cytosol. isoheptadecanoyl-Diacylglycerol kinase (EC 2.7.1.107), no gene assigned.
- Glycerol-3-phosphate + fa12coa → CoA + 1-anteisoheptadecanoyl-sn-glycerol 3-phosphate in the cytosol. anteisoheptadecanoyl-glycerol-3-phosphate O-acyltransferase (EC 2.3.1.15), no gene assigned.
- fa12coa + 1-anteisoheptadecanoyl-sn-glycerol 3-phosphate → CoA + 1,2-dianteisoheptadecanoyl-sn-glycerol 3-phosphate in the cytosol. anteisoheptadecanoyl-1-acylglycerol-3-phosphate O-acyltransferase (EC 2.3.1.51), no gene assigned.
- H2O + 1,2-dianteisoheptadecanoyl-sn-glycerol 3-phosphate → Phosphate + H+ + 1,2-Dianteisoheptadecanoyl-sn-glycerol in the cytosol. anteisoheptadecanoyl-phosphatidic acid phosphatase (EC 3.1.3.4), no gene assigned.
- ATP + 1,2-Dianteisoheptadecanoyl-sn-glycerol → ADP + 1,2-dianteisoheptadecanoyl-sn-glycerol 3-phosphate in the cytosol. anteisoheptadecanoyl-Diacylglycerol kinase (EC 2.7.1.107), no gene assigned.
- Glycerol-3-phosphate + fa1coa → CoA + 1-isotetradecanoyl-sn-glycerol 3-phosphate in the cytosol. isotetradecanoyl-glycerol-3-phosphate O-acyltransferase (EC 2.3.1.15), no gene assigned.
- fa1coa + 1-isotetradecanoyl-sn-glycerol 3-phosphate → CoA + 1,2-diisotetradecanoyl-sn-glycerol 3-phosphate in the cytosol. isotetradecanoyl-1-acylglycerol-3-phosphate O-acyltransferase (EC 2.3.1.51), no gene assigned.
- H2O + 1,2-diisotetradecanoyl-sn-glycerol 3-phosphate → Phosphate + H+ + 1,2-Diisotetradecanoyl-sn-glycerol in the cytosol. isotetradecanoyl-phosphatidic acid phosphatase (EC 3.1.3.4), no gene assigned.
- ATP + 1,2-Diisotetradecanoyl-sn-glycerol → ADP + 1,2-diisotetradecanoyl-sn-glycerol 3-phosphate in the cytosol. isotetradecanoyl-Diacylglycerol kinase (EC 2.7.1.107), no gene assigned.
- Glycerol-3-phosphate + fa3coa → CoA + 1-isopentadecanoyl-sn-glycerol 3-phosphate in the cytosol. isopentadecanoyl-glycerol-3-phosphate O-acyltransferase (EC 2.3.1.15), no gene assigned.
- fa3coa + 1-isopentadecanoyl-sn-glycerol 3-phosphate → CoA + 1,2-diisopentadecanoyl-sn-glycerol 3-phosphate in the cytosol. isopentadecanoyl-1-acylglycerol-3-phosphate O-acyltransferase (EC 2.3.1.51), no gene assigned.
- H2O + 1,2-diisopentadecanoyl-sn-glycerol 3-phosphate → Phosphate + H+ + 1,2-Diisopentadecanoyl-sn-glycerol in the cytosol. isopentadecanoyl-phosphatidic acid phosphatase (EC 3.1.3.4), no gene assigned.
- ATP + 1,2-Diisopentadecanoyl-sn-glycerol → ADP + 1,2-diisopentadecanoyl-sn-glycerol 3-phosphate in the cytosol. isopentadecanoyl-Diacylglycerol kinase (EC 2.7.1.107), no gene assigned.
- Glycerol-3-phosphate + fa4coa → CoA + 1-anteisopentadecanoyl-sn-glycerol 3-phosphate in the cytosol. anteisopentadecanoyl-glycerol-3-phosphate O-acyltransferase (EC 2.3.1.15), no gene assigned.
- fa4coa + 1-anteisopentadecanoyl-sn-glycerol 3-phosphate → CoA + 1,2-dianteisopentadecanoyl-sn-glycerol 3-phosphate in the cytosol. anteisopentadecanoyl-1-acylglycerol-3-phosphate O-acyltransferase (EC 2.3.1.51), no gene assigned.
- H2O + 1,2-dianteisopentadecanoyl-sn-glycerol 3-phosphate → Phosphate + H+ + 1,2-Dianteisopentadecanoyl-sn-glycerol in the cytosol. anteisopentadecanoyl-phosphatidic acid phosphatase (EC 3.1.3.4), no gene assigned.
- ATP + 1,2-Dianteisopentadecanoyl-sn-glycerol → ADP + 1,2-dianteisopentadecanoyl-sn-glycerol 3-phosphate in the cytosol. anteisopentadecanoyl-Diacylglycerol kinase (EC 2.7.1.107), no gene assigned.
- Glycerol-3-phosphate + fa6coa → CoA + 1-isohexadecanoyl-sn-glycerol 3-phosphate in the cytosol. isohexadecanoyl-glycerol-3-phosphate O-acyltransferase (EC 2.3.1.15), no gene assigned.
- fa6coa + 1-isohexadecanoyl-sn-glycerol 3-phosphate → CoA + 1,2-diisohexadecanoyl-sn-glycerol 3-phosphate in the cytosol. isohexadecanoyl-1-acylglycerol-3-phosphate O-acyltransferase (EC 2.3.1.51), no gene assigned.
- H2O + 1,2-diisohexadecanoyl-sn-glycerol 3-phosphate → Phosphate + H+ + 1,2-Diisohexadecanoyl-sn-glycerol in the cytosol. isohexadecanoyl-phosphatidic acid phosphatase (EC 3.1.3.4), no gene assigned.
- ATP + 1,2-Diisohexadecanoyl-sn-glycerol → ADP + 1,2-diisohexadecanoyl-sn-glycerol 3-phosphate in the cytosol. isohexadecanoyl-Diacylglycerol kinase (EC 2.7.1.107), no gene assigned.
- ATP + CoA + H+ + ocdca → PPi + AMP + strcoa in the cytosol. fatty-acid-CoA ligase (octadecanoate transport via vectoral Co-A coupling) (EC 6.2.1.3), no gene assigned.
- strcoa + 1-octadecanoyl-sn-glycerol 3-phosphate → CoA + 1,2-dioctadecanoyl-sn-glycerol 3-phosphate in the cytosol. stearoyl-1-acylglycerol-3-phosphate O-acyltransferase (EC 2.3.1.51), no gene assigned.
- ATP + CoA + H+ + hexadecenoate → PPi + AMP + Hexadecenoyl-CoA in the cytosol. fatty-acid-CoA ligase (hexadecenoate transport via vectoral Co-A coupling) (EC 6.2.1.3), no gene assigned.
- Myristoyl-CoA + 1-tetradecanoyl-sn-glycerol 3-phosphate → CoA + 1,2-ditetradecanoyl-sn-glycerol 3-phosphate in the cytosol. myristoyl-1-acylglycerol-3-phosphate O-acyltransferase (EC 2.3.1.51), no gene assigned.
- H2O + 1,2-ditetradecanoyl-sn-glycerol 3-phosphate → Phosphate + H+ + 1,2-Diacyl-sn-glycerol ditetradecanoyl in the cytosol. Phosphatidate phosphatase (n-C14:0) (EC 3.1.3.4), no gene assigned.
- ATP + 1,2-Diacyl-sn-glycerol ditetradecanoyl → ADP + 1,2-ditetradecanoyl-sn-glycerol 3-phosphate in the cytosol. diacylglycerol kinase (n-C14:0) (EC 2.7.1.107), no gene assigned.
- ATP + CoA + H+ + octadecenoate → PPi + AMP + Octadecenoyl-CoA in the cytosol. fatty-acid-CoA ligase (octadecenoate transport via vectoral Co-A coupling) (EC 6.2.1.3), no gene assigned.
- H2O + 1-tetradec-7-enoyl-sn-glycerol 3-phosphate → H+ + Glycerol-3-phosphate + tetradecenoate in the cytosol. Lysophospholipase L1 (2-acylglycerophosphotidate, n-C14:1) (periplasm) (EC 3.1.1.5), no gene assigned.
- ATP + CoA + H+ + tetradecenoate → PPi + AMP + Tetradecenoyl-CoA in the cytosol. fatty-acid-CoA ligase (tetradecenoate transport via vectoral Co-A coupling) (EC 6.2.1.3), no gene assigned.
- H2O + 1,2-dioctadec-11-enoyl-sn-glycerol 3-phosphate → Phosphate + H+ + 1,2-Diacyl-sn-glycerol dioctadec-11-enoyl in the cytosol. Phosphatidate phosphatase (n-C18:1) (EC 3.1.3.4), no gene assigned.
- ATP + 1,2-Diacyl-sn-glycerol dioctadec-11-enoyl → ADP + 1,2-dioctadec-11-enoyl-sn-glycerol 3-phosphate in the cytosol. diacylglycerol kinase (n-C18:1) (EC 2.7.1.107), no gene assigned.
- H2O + 1,2-ditetradec-7-enoyl-sn-glycerol 3-phosphate → Phosphate + H+ + 1,2-Diacyl-sn-glycerol ditetradec-7-enoyl in the cytosol. Phosphatidate phosphatase (n-C14:1) (EC 3.1.3.4), no gene assigned.
- ATP + 1,2-Diacyl-sn-glycerol ditetradec-7-enoyl → ADP + 1,2-ditetradec-7-enoyl-sn-glycerol 3-phosphate in the cytosol. diacylglycerol kinase (n-C14:1) (EC 2.7.1.107), no gene assigned.
- Dodecanoyl-ACP + 1-dodecanoyl-sn-glycerol 3-phosphate → ACP + 1,2-didodecanoyl-sn-glycerol 3-phosphate in the cytosol. 1-tetradecanoyl-sn-glycerol 3-phosphate O-acyltransferase (n-C12:0) (EC 2.3.1.51), no gene assigned.
- H2O + 1,2-didodecanoyl-sn-glycerol 3-phosphate → Phosphate + H+ + 1,2-Diacyl-sn-glycerol didodecanoyl in the cytosol. Phosphatidate phosphatase (n-C12:0) (EC 3.1.3.4), no gene assigned.
- ATP + 1,2-Diacyl-sn-glycerol didodecanoyl → ADP + 1,2-didodecanoyl-sn-glycerol 3-phosphate in the cytosol. diacylglycerol kinase (n-C12:0) (EC 2.7.1.107), no gene assigned.
- H2O + 1-dodecanoyl-sn-glycerol 3-phosphate → H+ + Glycerol-3-phosphate + ddca in the cytosol. Lysophospholipase L1 (2-acylglycerophosphotidate, n-C12:0) (periplasm) (EC 3.1.1.5), no gene assigned.
- ATP + CoA + H+ + ddca → PPi + AMP + Lauroyl-CoA in the cytosol. fatty-acid-CoA ligase (dodecanoate transport via vectoral Co-A coupling) (EC 6.2.1.3), no gene assigned.
- H2O + Glycerone-phosphate → Phosphate + H+ + Glycerone in the cytosol. Glycerone phosphate phosphohydrolase (alkaline optimum) (EC 3.1.3.1), no gene assigned.
- 2 S + Dethiobiotin → BIOT + H2S in the cytosol. Dethiobiotin:sulfur sulfurtransferase (EC 2.8.1.6), no gene assigned.
- ATP + H+ + BIOT + Apo-[acetyl-CoA carboxylase] → PPi + AMP + Holo-[acetyl-CoA carboxylase] in the cytosol. Biotin:apo-[acetyl-CoA:carbondioxide ligase (ADP-forming)] ligase (EC 6.3.4.15), no gene assigned.
- H2O + sn-glycero-3-Phospho-1-inositol → Glycerol-3-phosphate + L-Inositol in the cytosol. sn-Glycero-3-phospho-1-inositol glycerophosphohydrolase (EC 3.1.4.44, 3.1.4.46), no gene assigned.
- 5-10-Methylenetetrahydrofolate + FADH2 ⇌ FAD + 5-Methyltetrahydrofolate in the cytosol. 5-Methyltetrahyfrofolate:(acceptor) oxidoreductase (EC 1.5.1.20, 1.7.99.5), no gene assigned.
- H2O + S-Ribosylhomocysteine → D-Ribose + Homocysteine in the cytosol. S-(5-deoxy-D-ribos-5-yl)-L-homocysteine homocysteine-lyase (EC 4.4.1.21), no gene assigned.
- Citrate ⇌ Isocitrate in the cytosol. citrate hydro-lyase (EC 4.2.1.3), no gene assigned.
- H2O + Lactose-6-phosphate → Phosphate + H+ + LACT in the cytosol. Lactose 6-phosphate galactohydrolase (EC 3.2.1.23), no gene assigned.
- H2O + LACT → D-Glucose + Galactose in the cytosol. Lactose galactohydrolase (EC 3.2.1.108, 3.2.1.23), no gene assigned.
- beta D-Galactose ⇌ Galactose in the cytosol. aldose-1-epimerase (EC 5.1.3.3), no gene assigned.
- NAD + Dihydrolipoamide ⇌ NADH + H+ + Lipoamide in the cytosol. Dihydrolipoamide:NAD+ oxidoreductase (EC 1.8.1.4), no gene assigned.
- Glycine + H+ + Lipoamide ⇌ CO2 + S-aminomethyldihydrolipoamide in the cytosol. glycine-cleavage complex (lipoamide), mitochondrial (EC 1.4.4.2), no gene assigned.
- H2O + N-Acetyl-O-acetylneuraminate → Acetate + H+ + Neu5Ac in the cytosol. N-Acyl-O-acetylneuraminate O-acetylesterase (EC 3.1.1.53), no gene assigned.
- Selenocysteine + O-Acetylhomoserine ⇌ Acetate + H+ + Selenocystathionine in the cytosol. O-Acetylhomoserine succinate-lyase (adding cysteine) (EC 2.5.1.48), no gene assigned.
- ATP + Acetate + H+ + Citrate (pro-3S)-lyase (thiol form) ⇌ PPi + AMP + Citrate (pro-3S)-lyase (acetyl form) in the cytosol. Acetate:citrate-(pro-3S)-lyase(thiol-form) ligase (AMP-forming) (EC 6.2.1.22), no gene assigned.
- H2O + Selenocystathionine ⇌ NH3 + 2-Oxobutyrate + Selenocysteine in the cytosol. Selenocystathionine Lysteine-lyase (deaminating) (EC 4.4.1.1), no gene assigned.
- H2O + Pyrimidine 5'-nucleotide → 3 H+ + ribose-5-phosphate + Pyrimidine in the cytosol. Pyrimidine-5'-nucleotide phosphoribo(deoxyribo)hydrolase (EC 3.2.2.10), no gene assigned.
- Phosphate + N-D-Ribosylpyrimidine ⇌ Pyrimidine + Ribose 1-phosphate in the cytosol. Pyrimidine-nucleoside:orthophosphate alpha-D-ribosyltransferase (EC 2.4.2.2), no gene assigned.
- Phosphate + H+ + Nebularine ⇌ Purine + Ribose 1-phosphate in the cytosol. Purine nucleoside:orthophosphate ribosyltransferase (EC 2.4.2.1), no gene assigned.
- NADPH + H+ + 5-Dehydroshikimate → NADP + Shikimate in the cytosol. Shikimate:NADP+ 5-oxidoreductase (EC 1.1.1.25), no gene assigned.
- Succinate + Cystathionine ⇌ L-Cysteine + O-Succinyl-L-homoserine in the cytosol. O-Succinyl-L-homoserine succinate-lyase (adding cysteine) (EC 2.5.1.48, 4.2.99.9), no gene assigned.
- H2O + 3-Lysolecithin → Carboxylic acid + H+ + Glycerophosphocholine in the cytosol. 2-Acyl-sn-glycero-3-phosphocholine acylhydrolase (EC 3.1.1.5), no gene assigned.
- H2O + Oleate → (R)-10-Hydroxystearate in the cytosol. (R)-10-Hydroxystearate 10-hydro-lyase (EC 4.2.1.53), no gene assigned.
- dTDPglucose ⇌ dTDP-galactose in the cytosol. dTDPglucose 4-epimerase (EC 5.1.3.2), no gene assigned.
- 2-Oxo-3-hydroxyisovalerate → ALCTT in the cytosol. 2-Acetolactate methylmutase (EC 5.4.99.3, 1.1.1.86), no gene assigned.
- H2O + 3'-Ribonucleotide → Phosphate + H+ + Ribonucleoside in the cytosol. 3'-Ribonucleotide phosphohydrolase (EC 3.1.3.6), no gene assigned.
- (2R,3S)-2,3-Dimethylmalate ⇌ H2O + Dimethylmaleic acid in the cytosol. (2R,3S)-2,3-dimethylmalate hydro-lyase (dimethylmaleate-forming) (EC 4.2.1.85), no gene assigned.
- H2O + 2',3'-Cyclic nucleotide → Nucleoside 3'-phosphate in the cytosol. Nucleoside-2',3'-cyclic-phosphate 3'-nucleotidohydrolase (EC 3.1.4.16), no gene assigned.
- H2O + Galactosylglycerol → Glycerol + Galactose in the cytosol. Galactosylglycerol galactohydrolase (EC 3.2.1.23), no gene assigned.
- NAD + (S,S)-2,3-Butanediol ⇌ NADH + H+ + (S)-Acetoin in the cytosol. (S,S)-Butane-2,3-diol:NAD+ oxidoreductase (EC 1.1.1.76), no gene assigned.
- H2O + Digalactosylceramide → Galactose + Cerebroside in the cytosol. Digalactosylceramide galactohydrolase (EC 3.2.1.22), no gene assigned.
- H2O + N-Acetylmuramoyl-Ala ⇌ L-Alanine + N-Acetyl-D-muramoate in the cytosol. N-Acetylmuramoyl-Ala amidohydrolase (EC 3.5.1.28), no gene assigned.
- H2O + N-Acetylmuramoyl-Ala ⇌ L-Alanine + N-Acetylmuramate in the cytosol. N-Acetylmuramoyl-Ala amidohydrolase (EC 3.5.1.28), no gene assigned.
- 3-Phospho-D-erythronate ⇌ H2O + Phosphoenol-4-deoxy-3-tetrulosonate in the cytosol. 3-Phospho-D-erythronate hydro-lyase (EC 4.2.1.11), no gene assigned.
- NADP + Phosphate + L-Glutamate1-semialdehyde ⇌ NADPH + L-Glutamyl 1-phosphate in the cytosol. (S)-4-Amino-5-oxopentanoate:NADP+ 5-oxidoreductase (EC 1.2.1.41), no gene assigned.
- H2O + Glycoprotein N-acetyl-D-glucosaminyl-phospho-D-mannose → N-Acetyl-D-glucosamine + Glycoprotein phospho-D-mannose in the cytosol. Glycoprotein-N-acetyl-D-glucosaminyl-phospho-D-mannose (EC 3.1.4.45), no gene assigned.
- H2O + Glycodeoxycholate ⇌ Glycine + Deoxycholate in the cytosol. Glycodeoxycholate amidohydrolase (EC 3.5.1.24), no gene assigned.
- H2O + Taurodeoxycholate ⇌ Taurine + Deoxycholate in the cytosol. Taurodeoxycholate amidohydrolase (EC 3.5.1.24), no gene assigned.
- H2O + 1-Alkenylglycerophosphocholine → H+ + Glycerophosphocholine + Alkenate in the cytosol. 1-(1-Alkenyl)-sn-glycero-3-phosphocholine acylhydrolase (EC 3.1.1.5), no gene assigned.
- UDP-galactose + N-Acetyllactosamine ⇌ UDP + alpha-D-Galactosyl-1,3-beta-D-galactosyl-1,4-N-acetyl-D-glucosamine in the cytosol. UDPgalactose:beta-D-galactosyl-1,4-N-acetyl-D-glucosamine (EC 2.4.1.87), no gene assigned.
- UDP-galactose + beta-D-Galactosyl-beta-1,4-N-acetyl-D-glucosaminylglycopeptide ⇌ UDP + alpha-D-Galactosyl-1,3-D-galactosylbeta-1,4-N-acetyglucosaminyl- glycopeptide in the cytosol. UDPgalactose:beta-D-galactosyl-beta-1,4-N-acetyl-D-glucosaminyl- (EC 2.4.1.87), no gene assigned.
- NADH + H+ + Adrenosterone → NAD + 4-Androsten-11beta-ol-3,17-dione in the cytosol. 11beta-Hydroxyandrost-4-ene-3,17-dione:NADP+ 11-oxidoreductase (EC 1.1.1.146), no gene assigned.
- H2O + ATP + Selenomethionine ⇌ Phosphate + PPi + Se-Adenosylselenomethionine in the cytosol. ATP:L-methione S-adenosyltransferase (EC 2.5.1.6), no gene assigned.
- NADPH + H+ + GDP-4-oxo-L-rhamnose → NADP + GDP-L-rhamnose in the cytosol. dTDP-6-deoxy-L-mannose:NADP+ 4-oxidoreductase (EC 1.1.1.133), no gene assigned.
- NAD + 5beta-Cholestane-3alpha,7alpha,26-triol ⇌ NADH + H+ + 3alpha,7alpha-Dihydroxy-5beta-cholestan-26-al in the cytosol. rxn03282 (EC 1.1.1.1), no gene assigned.
- NADH + H+ + 5beta-Pregnane-3alpha,21-diol-11,20-dione → NAD + Tetrahydrocorticosterone in the cytosol. Tetrahydrocorticosterone:NADP+ 11-oxidoreductase (EC 1.1.1.146), no gene assigned.
- ATP + NH3 + Undecaprenyl-diphospho-N-acetylmuramoyl--N-acetylglucosamine-L-ala-D-glu-meso-2-6-diaminopimeloyl-D-ala-D-ala → ADP + Phosphate + H+ + Undecaprenyl-diphospho-N-acetylmuramoyl-(N-acetylglucosamine)-L-alanyl-D-glutaminyl-meso-2,6-diaminopimeloyl-D-alanyl-D-alanine in the cytosol. Undecaprenyl-diphospho-N-acetylmuramoyl-(N-acetylglucosamine)- (EC 6.3.1.2), no gene assigned.
- H2O + GA1 → Galactose + GA2 in the cytosol. Gal-beta1->3GalNAc-beta1->4Gal-beta1->4Glc-beta1->1'Cer (EC 3.2.1.23), no gene assigned.
- trans-3-Chloro-2-propene-1-ol → 2 H+ + 3-Chloroallyl aldehyde in the cytosol. rxn03548 (EC 1.1.1.1), no gene assigned.
- cis-3-Chloro-2-propene-1-ol → 2 H+ + 3-Chloroallyl aldehyde in the cytosol. rxn03549 (EC 1.1.1.1), no gene assigned.
- H2O + 2-Hydroxy-5-methyl-cis,cis-muconic semialdehyde → Formate + H+ + 2-Oxohex-trans-4-enoate in the cytosol. 2-Hydroxy-5-methyl-cis,cis-muconic semialdehyde formylhydrolase (EC 3.7.1.9), no gene assigned.
- H2O + Formyl-L-methionyl peptide ⇌ Formate + H+ + Methionyl peptide in the cytosol. Formyl-L-methionyl peptide amidohydrolase (EC 3.5.1.88), no gene assigned.
- Isopentenyldiphosphate + all-trans-Hexaprenyl diphosphate → PPi + all-trans-Heptaprenyl diphosphate in the cytosol. trans-hexaprenyltranstransferase (EC 2.5.1.30), no gene assigned.
- Isopentenyldiphosphate + all-trans-Heptaprenyl diphosphate → PPi + Farnesylfarnesylgeraniol in the cytosol. rxn12008 (EC 2.5.1.-), no gene assigned.
- Isopentenyldiphosphate + Farnesylfarnesylgeraniol → PPi + Solanesyl diphosphate in the cytosol. (E)-octaprenyl-diphosphate:isopentenyl-diphosphate (EC 2.5.1.11), no gene assigned.
- Isopentenyldiphosphate + Solanesyl diphosphate → PPi + all trans Decaprenyl diphosphate in the cytosol. (E)-nonaprenyl-diphosphate:isopentenyl-diphosphatenonaprenyltranstransferase (EC 2.5.1.-), no gene assigned.
- Isopentenyldiphosphate + all trans Decaprenyl diphosphate → PPi + Bactoprenyl diphosphate in the cytosol. di-trans,poly-cis-decaprenyl-diphosphate:isopentenyl-diphosphate (EC 2.5.1.31), no gene assigned.
- Undecaprenyl-diphospho-N-acetylmuramoyl--N-acetylglucosamine-L-ala-D-glu-meso-2-6-diaminopimeloyl-D-ala-D-ala + two linked disacharide pentapeptide murein units (uncrosslinked, middle of chain) ⇌ Bactoprenyl diphosphate + three linked disacharide pentapeptide murein units (uncrosslinked, middle of chain) in the cytosol. murein polymerizing transglycosylase 2 (three linked units), no gene assigned.
- three linked disacharide pentapeptide murein units (uncrosslinked, middle of chain) ⇌ 2 D-Alanine + three disacharide linked murein units (pentapeptide crosslinked tetrapeptide (A2pm->D-ala) tetrapeptide corsslinked tetrapeptide (A2pm->D-ala)) (middle of chain) in the cytosol. murein crosslinking transpeptidase 1A:(A2pm->D-ala) (periplasm), no gene assigned.
- H2O + two disacharide linked murein units, pentapeptide crosslinked tetrapeptide (A2pm->D-ala) (middle of chain) ⇌ D-Alanine + two disacharide linked murein units, tetrapeptide corsslinked tetrapeptide (A2pm->D-ala) (middle of chain) in the cytosol. murein D,D-carboxypeptidase (murein5px4p) (periplasm) (EC 3.4.16.4), no gene assigned.
- H2O + three disacharide linked murein units (pentapeptide crosslinked tetrapeptide (A2pm->D-ala) tetrapeptide corsslinked tetrapeptide (A2pm->D-ala)) (middle of chain) ⇌ D-Alanine + three disacharide linked murein units (tetrapeptide crosslinked tetrapeptide (A2pm->D-ala) & tetrapeptide corsslinked tetrapeptide (A2pm->D-ala)) (middle of chain) in the cytosol. murein D,D-carboxypeptidase (murein5px4px4p) (periplasm) (EC 3.4.16.4), no gene assigned.
- H2O + two linked disacharide pentapeptide murein units (uncrosslinked, middle of chain) ⇌ D-Alanine + two linked disacharide pentapeptide and tetrapeptide murein units (uncrosslinked, middle of chain) in the cytosol. murein D,D-carboxypeptidase (murein5p5p) (periplasm) (EC 3.4.16.4), no gene assigned.
- H2O + two linked disacharide pentapeptide and tetrapeptide murein units (uncrosslinked, middle of chain) ⇌ D-Alanine + two linked disacharide tetrapeptide murein units (uncrosslinked, middle of chain) in the cytosol. murein D,D-carboxypeptidase (murein5p4p) (periplasm) (EC 3.4.16.4), no gene assigned.
- H2O + two linked disacharide pentapeptide and tripeptide murein units (uncrosslinked, middle of chain) ⇌ D-Alanine + two linked disacharide tetrapeptide and tripeptide murein units (uncrosslinked, middle of chain) in the cytosol. murein D,D-carboxypeptidase (murein5p3p) (periplasm) (EC 3.4.16.4), no gene assigned.
- H2O + two linked disacharide tetrapeptide murein units (uncrosslinked, middle of chain) ⇌ D-Alanine + two linked disacharide tetrapeptide and tripeptide murein units (uncrosslinked, middle of chain) in the cytosol. murein L,D-carboxypeptidase (murein4p4p) (periplasm) (EC 3.4.17.13), no gene assigned.
- H2O + two linked disacharide tetrapeptide and tripeptide murein units (uncrosslinked, middle of chain) ⇌ D-Alanine + two linked disacharide tripeptide murein units (uncrosslinked, middle of chain) in the cytosol. murein L,D-carboxypeptidase (murein4p3p) (periplasm) (EC 3.4.17.13), no gene assigned.
- 45 ATP + 45 D-Alanine + Prenol-45n teichoic acid → 45 PPi + 45 AMP + Prenol-45n teichoic acid-alanine substituted in the cytosol. D-alanine-poly(phosphoribitol) ligase (EC 6.1.1.13), no gene assigned.
- Prenol-45n teichoic acid-alanine substituted + Peptidoglycan polymer (n-1 subunits) → Undecaprenylphosphate + glycerol teichoic acid (n=45), linked, D-ala substituted in the cytosol. Teichoic acid (D-alanine substituted) export (EC 3.6.3.40), no gene assigned.
- H2O + two disacharide linked murein units, pentapeptide crosslinked tetrapeptide (A2pm->D-ala) (middle of chain) ⇌ two linked disacharide pentapeptide and tetrapeptide murein units (uncrosslinked, middle of chain) in the cytosol. murein D,D-endopeptidase (murein5px4p) (periplasm), no gene assigned.
- NADH + H+ + L-Sorbose → NAD + L-Iditol in the cytosol. L-iditol:NAD+ 2-oxidoreductase (EC 1.1.1.14), no gene assigned.
- H2O + 5'-Ribonucleotide → Phosphate + H+ + Ribonucleoside in the cytosol. 5'-ribonucleotide phosphohydrolase (EC 3.1.3.5), no gene assigned.
- ATP + CoA + H+ + fa1 → PPi + AMP + fa1coa in the cytosol. FACOAL140(ISO) (EC 6.2.1.3), no gene assigned.
- ATP + CoA + H+ + fa4 → PPi + AMP + fa4coa in the cytosol. FACOAL150(anteiso) (EC 6.2.1.3), no gene assigned.
- ATP + CoA + H+ + fa3 → PPi + AMP + fa3coa in the cytosol. FACOAL150(ISO) (EC 6.2.1.3), no gene assigned.
- ATP + CoA + H+ + fa6 → PPi + AMP + fa6coa in the cytosol. FACOAL160(ISO) (EC 6.2.1.3), no gene assigned.
- ATP + CoA + H+ + fa12 → PPi + AMP + fa12coa in the cytosol. FACOAL170(anteiso) (EC 6.2.1.3), no gene assigned.
- ATP + CoA + H+ + fa11 → PPi + AMP + fa11coa in the cytosol. FACOAL170(ISO) (EC 6.2.1.3), no gene assigned.
- H2S2O3 + O-Acetyl-L-serine + trdrd → Acetate + Sulfite + L-Cysteine + trdox in the cytosol. cysteine synthase (Thiosulfate) (EC 4.2.99.8, 2.5.1.47, 2.5.1.49), no gene assigned.
- H2O2 + 2 Cl- + 2 RH ⇌ 2 H2O + 2 RCl in the cytosol. Chloride:hydrogen-peroxide oxidoreductase (EC 1.11.1.10), no gene assigned.
- H2O + Acyl-CoA → CoA + Carboxylic acid + H+ in the cytosol. Acyl-CoA hydrolase (EC 3.1.2.18, 3.1.2.19, 3.1.2.20), no gene assigned.
- NADH + H+ + Ketone → NAD + Secondary alcohol in the cytosol. Secondary_alcohol:NAD+ oxidoreductase (EC 1.1.1.1), no gene assigned.
- H2O + Phosphate monoester → Phosphate + Alcohol + H+ in the cytosol. Orthophosphoric-monoester phosphohydrolase (alkaline optimum) (EC 3.1.3.1, 3.1.3.2), no gene assigned.
- H2O + Carboxylic ester → Carboxylic acid + Alcohol + H+ in the cytosol. Carboxylic-ester hydrolase (EC 3.1.1.1), no gene assigned.
- 2 S-Adenosyl-L-methionine + S + Dethiobiotin → 2 L-Methionine + BIOT + 2 5'-Deoxyadenosine in the cytosol. Dethiobiotin:sulfur sulfurtransferase (EC 2.8.1.6), no gene assigned.
- 2 NADH + H+ + L-Histidine → H2O + 2 NAD + L-Histidinal in the cytosol. L-Histidinal:NAD+ oxidoreductase (EC 1.1.1.23), no gene assigned.
- 2 H2O + Lecithin → 2 Carboxylic acid + 2 H+ + Glycerophosphocholine in the cytosol. 2-Lysophosphatidylcholine acylhydrolase (EC 3.1.1.5), no gene assigned.
- O2 + (S)-2-Hydroxyacid → H2O2 + 2-Oxo acid in the cytosol. (S)-2-Hydroxy-acid:oxygen 2-oxidoreductase (EC 1.1.3.15), no gene assigned.
- NADH + NH3 + 2-Oxo acid → H2O + NAD + alpha-Amino acid in the cytosol. rxn05778 (EC 1.4.1.1, 1.4.1.2, 1.4.1.3, 1.4.1.4, 1.4.1.5, 1.4.1.7, 1.4.1.8, 1.4.1.9, 1.4.1.10, 1.4.1.12, 1.4.1.15, 1.4.1.19, 1.4.1.20), no gene assigned.
- NADPH + NH3 + 2-Oxo acid → H2O + NADP + alpha-Amino acid in the cytosol. rxn05779 (EC 1.4.1.1, 1.4.1.2, 1.4.1.3, 1.4.1.4, 1.4.1.5, 1.4.1.7, 1.4.1.8, 1.4.1.9, 1.4.1.10, 1.4.1.12, 1.4.1.15, 1.4.1.19, 1.4.1.20), no gene assigned.
- H2O + Triglyceride → Carboxylic acid + H+ + 1,2-Diacyl-sn-glycerol in the cytosol. triacylglycerol acylhydrolase (EC 3.1.1.3, 3.1.1.34, 3.1.1.79), no gene assigned.
- H2O + 1,2-Diacyl-sn-glycerol → Carboxylic acid + H+ + 2-Glyceride in the cytosol. 1,2-Diacyl-sn-glycerol acylhydrolase (EC 3.1.1.3), no gene assigned.
- NADH + H+ + trans-2,3-Dehydroacyl-[acyl-carrier protein] → NAD + Acyl-[acyl-carrier protein] in the cytosol. acyl-[acyl-carrier-protein]:NAD+ oxidoreductase (EC 1.3.1.9), no gene assigned.
- NADH + H+ + Q → NAD + QH2 in the cytosol. NADH:ubiquinone oxidoreductase (EC 1.6.5.3), no gene assigned.
- H2O + 1-Haloalkane ⇌ H+ + 1-Alcohol + Halide in the cytosol. 1-Haloalkane halidohydrolase (EC 3.8.1.5), no gene assigned.
- H2O + (S)-2-Haloacid ⇌ 2 H+ + Halide + (R)-2-Hydroxyacid in the cytosol. (S)-2-haloacid halidohydrolase (EC 3.8.1.2, 3.8.1.10), no gene assigned.
- H2O + Protein glutamine → NH3 + Protein glutamate in the cytosol. Protein glutamine amidohydrolase (EC 3.5.1.44), no gene assigned.
- UDP-galactose + beta-D-Galactosyl-1,4-N-acetyl-D-glucosaminyl-R ⇌ UDP + alpha-D-Galactosyl-1,3-beta-D-galactosyl-1,4-N-acetyl-D- glucosaminyl-R in the cytosol. UDPgalactose:beta-D-galactosyl-1,4-N-acetyl-D-glucosaminide (EC 2.4.1.87), no gene assigned.
- S-Adenosyl-L-methionine + DNA adenine → S-Adenosyl-homocysteine + H+ + DNA 6-methylaminopurine in the cytosol. rxn06285 (EC 2.1.1.72), no gene assigned.
- S-Adenosyl-L-methionine + DNA cytosine → S-Adenosyl-homocysteine + H+ + DNA N4-methylcytosine in the cytosol. S-Adenosyl-L-methionine:DNA-cytosine N-methyltransferase (EC 2.1.1.113), no gene assigned.
- tRNA uridine → tRNA pseudouridine in the cytosol. tRNA-uridine uracilmutase (EC 5.4.99.12), no gene assigned.
- H2O + alpha-L-Fucoside → Alcohol + L-Fucose in the cytosol. alpha-L-fucoside fucohydrolase (EC 3.2.1.51), no gene assigned.
- NADPH + H+ + 11-Oxosteroid → NADP + 11beta-Hydroxysteroid in the cytosol. 11beta-Hydroxysteroid:NADP+ 11-oxidoreductase (EC 1.1.1.146), no gene assigned.
- (R)-3-Hydroxyacyl-CoA ⇌ H2O + cis-2,3-Dehydroacyl-CoA in the cytosol. (3R)-3-Hydroxyacyl-CoA hydro-lyase (EC 4.2.1.17), no gene assigned.
- S-Adenosyl-L-methionine + Phospholipid olefinic fatty acid → S-Adenosyl-homocysteine + H+ + Phospholipid cyclopropane fatty acid in the cytosol. S-Adenosyl-L-methionine:unsaturated-phospholipid methyltransferase (EC 2.1.1.79), no gene assigned.
- Base Q + tRNA guanine → H+ + Guanine + tRNA queuine in the cytosol. tRNA-guanine:queuine tRNA-ribosyltransferase (EC 2.4.2.29), no gene assigned.
- H2O + Monoamide of a dicarboxylic acid → NH3 + Dicarboxylate in the cytosol. Monoamide of a dicarboxylic acid amidohydrolase (EC 3.5.1.3), no gene assigned.
- NAD + Protein dithiol → NADH + H+ + Protein disulfide in the cytosol. NADH:protein-disulfide oxidoreductase (EC 1.8.1.8), no gene assigned.
- NADP + Protein dithiol ⇌ NADPH + H+ + Protein disulfide in the cytosol. NADPH:protein-disulfide oxidoreductase (EC 1.8.1.8), no gene assigned.
- UDP-glucose + (Glycerophosphate)n ⇌ UDP + alpha-D-Glucosylpoly(glycerol phosphate) in the cytosol. UDPglucose:poly(glycerol-phosphate) alpha-D-glucosyltransferase (EC 2.4.1.52), no gene assigned.
- GDP-L-fucose + beta-D-Galactosyl-R ⇌ GDP + alpha-L-Fucosyl-1,2-beta-D-galactosyl-R in the cytosol. GDP-L-fucose:beta-D-galactosyl-R 2-fucosyltransferase (EC 2.4.1.69), no gene assigned.
- H2O + S-(2-Hydroxyacyl)glutathione → GSH + 2-Hydroxy carboxylate in the cytosol. S-(2-Hydroxyacyl)glutathione hydrolase (EC 3.1.2.6), no gene assigned.
- 2 GSH + 2 H+ + Arsenate ⇌ H2O + Oxidized glutathione + Arsenite in the cytosol. arsenate reductase (EC 1.20.4.1), no gene assigned.
- S-Adenosyl-L-methionine + Protein L-isoaspartate → S-Adenosyl-homocysteine + Protein L-isoaspartate methyl ester in the cytosol. S-Adenosyl-L-methionine:protein-L-isoaspartate O-methyltransferase (EC 2.1.1.77), no gene assigned.
- H2O + N-Substituted aminoacyl-tRNA → H+ + tRNA + N-Substituted amino acid in the cytosol. Aminoacyl-tRNA aminoacylhydrolase (EC 3.1.1.29), no gene assigned.